beta-alanine degradation II in an organism or community that the file does not name
Subsystem of GCA_000026225.1 (dienerlab/2026_strain_course), a genome-scale metabolic model of an organism or community that the file does not name. It holds 3 reactions and 4 genes.

reaction | equation | compartment | EC | gene rule | PMID
3-Oxopropanoate:NAD+ oxidoreductase (decarboxylating, CoA-acetylating) | NAD + CoA + 3-Oxopropanoate → CO2 + NADH + Acetyl-CoA | cytosol | 1.2.1.18 | CU928158_2_1428 or CU928158_2_1459 or CU928158_2_1518 or CU928158_2_382 | -
3-Oxopropanoate:NADP+ oxidoreductase (decarboxylating, CoA-acetylating) | NADP + CoA + 3-Oxopropanoate → CO2 + NADPH + Acetyl-CoA | cytosol | 1.2.1.18 | CU928158_2_1428 or CU928158_2_1459 or CU928158_2_1518 or CU928158_2_382 | -
3-oxopropanoate:NADP+ oxidoreductase (CoA-malonylating) | NADP + CoA + 3-Oxopropanoate ⇌ H+ + NADPH + Malonyl-CoA | cytosol | 1.2.1.18 | CU928158_2_1428 or CU928158_2_1459 or CU928158_2_1518 or CU928158_2_382 | -